SRR9219900.asm1 (Gibbons-Lab/2021_microbiome_course_data): Lipids
Organism: an organism or community that the file does not name
10 reactions and 12 genes.
The model file names no subsystems; reactions are grouped by the subsystem or pathway that their identifiers have in BiGG, VMH, KEGG or MetaCyc, so a group may be only a fragment of its pathway.

reaction | equation | compartment | EC | gene rule | PMID
Acetyl CoA C acyltransferase  decanoyl CoA | Acetyl-CoA + Decanoyl CoA <-> 3-Oxododecanoyl-CoA + Coenzyme A | cytosol | 2.3.1.16 | k141_112_29 | -
Acetyl CoA C acyltransferase  dodecanoyl CoA | Acetyl-CoA + Dodecanoyl CoA n C120CoA <-> 3-Oxotetradecanoyl-CoA + Coenzyme A | cytosol | - | k141_112_29 | -
Acyl CoA dehydrogenase  decanoyl CoA | Decanoyl CoA + Nicotinamide adenine dinucleotide <-> Trans-Dec-2-enoyl-CoA + H+ + Nicotinamide adenine dinucleotide - reduced | cytosol | 1.3.99.3 | k141_27_97 | -
Acyl CoA dehydrogenase  dodecanoyl CoA | Dodecanoyl CoA n C120CoA + Nicotinamide adenine dinucleotide <-> H+ + Nicotinamide adenine dinucleotide - reduced + Trans Dodec 2 enoyl CoA | cytosol | - | k141_27_97 | -
3 hydroxyacyl CoA dehydratase  3 hydroxydodecanoyl CoA | (S)-3-Hydroxydodecanoyl-CoA <-> H2O + Trans Dodec 2 enoyl CoA | cytosol | 4.2.1.17, 4.2.1.74 | k141_170_5 | -
Acyl-CoA dehydrogenase (hexadecanoyl-CoA) | Nicotinamide adenine dinucleotide + Palmitoyl-CoA (n-C16:0CoA) <-> H+ + Trans-Hexadec-2-enoyl-CoA + Nicotinamide adenine dinucleotide - reduced | cytosol | - | k141_18_61 or k141_27_97 | -
3 hydroxyacyl CoA dehydrogenase  acetoacetyl CoA | Acetoacetyl-CoA + H+ + Nicotinamide adenine dinucleotide - reduced <-> S 3 Hydroxybutyryl CoA + Nicotinamide adenine dinucleotide | cytosol | 1.1.1.35 | k141_170_3 | -
3 hydroxyacyl CoA dehydratase  3 hydroxybutanoyl CoA | S 3 Hydroxybutyryl CoA <-> Crotonoyl-CoA + H2O | cytosol | 4.2.1.150, 4.2.1.17, 4.2.1.55 | k141_170_5 | -
3 hydroxyacyl CoA dehydrogenase | 3-Hydroxy-2-methylpropanoate + Nicotinamide adenine dinucleotide -> H+ + S Methylmalonate semialdehyde + Nicotinamide adenine dinucleotide - reduced | cytosol | - | k141_170_3 | -
B-ketoacyl synthetase (n-C14:0) | Acetyl-CoA + 17 H+ + 6 Malonyl CoA + 12 Nicotinamide adenine dinucleotide phosphate - reduced -> 6 CO2 + 7 Coenzyme A + 5 H2O + 12 Nicotinamide adenine dinucleotide phosphate + Tetradecanoate (n-C14:0) | cytosol | 2.3.1.41 | (k141_12_144 and k141_12_146 and k141_12_147 and k141_12_148 and k141_209_62) or (k141_12_144 and k141_12_146 and k141_12_147 and k141_12_148 and k141_203_22 and k141_40_48) | -